# Glycerolipid metabolism - Bacillus thuringiensis Al Hakam
KEGG pathway btl00561
Organism: Bacillus thuringiensis Al Hakam (Prokaryotes > Bacteria > Bacilli > Bacillus)
Derived from the reference map by orthology, which does not show that the pathway is active here.
Class: Metabolism > Lipid metabolism

Acylglycerol degradation (module M00098, partly present):
Step 1: Triacylglycerol => 1,2-Diacyl-sn-glycerol. Triacylglycerol + H2O <=> 1,2-Diacyl-sn-glycerol + Fatty acid (R02250, EC 3.1.1.3). Catalysed by triacylglycerol lipase: BALH_2347, BALH_4427.
Step 2: 1,2-Diacyl-sn-glycerol => 1-Acylglycerol. 1,2-Diacyl-sn-glycerol + H2O <=> 1-Acylglycerol + Fatty acid (R02687, EC 3.1.1.3). Catalysed by triacylglycerol lipase: BALH_2347, BALH_4427.
Step 3: 1-Acylglycerol => Glycerol. Reaction R01351. No gene is listed for this step.

Further reactions:
- 1-Acyl-sn-glycerol 3-phosphate => Phosphatidate. Phosphatidate + CoA <=> 1-Acyl-sn-glycerol 3-phosphate + Acyl-CoA (R02241, EC 2.3.1.51). Catalysed by 1-acyl-sn-glycerol-3-phosphate acyltransferase: plsC (BALH_0207), BALH_2004.
- Glycerol => sn-Glycerol 3-phosphate. ATP + Glycerol <=> ADP + sn-Glycerol 3-phosphate (R00847, EC 2.7.1.30). Catalysed by glycerol kinase: BALH_0918.
- Acyl phosphate + sn-Glycerol 3-phosphate => 1-Acyl-sn-glycerol 3-phosphate. Acyl phosphate + sn-Glycerol 3-phosphate <=> 1-Acyl-sn-glycerol 3-phosphate + Orthophosphate (R12241, EC 2.3.1.275). Catalysed by acyl phosphate:glycerol-3-phosphate acyltransferase: BALH_3245.
- 1,2-Diacyl-sn-glycerol => Phosphatidate. ATP + 1,2-Diacyl-sn-glycerol <=> ADP + Phosphatidate (R02240, EC 2.7.1.107). Catalysed by diacylglycerol kinase (ATP): BALH_0315.
- 1,2-Diacyl-sn-glycerol => 3-D-Glucosyl-1,2-diacylglycerol. UDP-glucose + 1,2-Diacyl-sn-glycerol <=> UDP + 3-D-Glucosyl-1,2-diacylglycerol (R02689, EC 2.4.1.315). Catalysed by processive 1,2-diacylglycerol beta-glucosyltransferase: ugtP (BALH_0448).
- 3-D-Glucosyl-1,2-diacylglycerol => Diglucosyldiacylglycerol. 3-D-Glucosyl-1,2-diacylglycerol + UDP-glucose <=> Diglucosyldiacylglycerol + UDP (R04377, EC 2.4.1.315). Catalysed by processive 1,2-diacylglycerol beta-glucosyltransferase: ugtP.
- Diglucosyldiacylglycerol => Glycerophosphoglycoglycerolipid. Phosphatidylglycerol + Diglucosyldiacylglycerol <=> 1,2-Diacyl-sn-glycerol + Glycerophosphoglycoglycerolipid (R05081, EC 2.7.8.20). Catalysed by lipoteichoic acid synthase: BALH_1273, BALH_2635, BALH_3392, BALH_4730.
- alpha-Kojibiosyldiacylglycerol => Glycerophosphoglycoglycerolipid. Phosphatidylglycerol + alpha-Kojibiosyldiacylglycerol <=> 1,2-Diacyl-sn-glycerol + Glycerophosphoglycoglycerolipid (R10849, EC 2.7.8.20). Catalysed by lipoteichoic acid synthase: BALH_1273, BALH_2635, BALH_3392, BALH_4730.
- D-Glyceraldehyde <=> D-Glycerate. D-Glyceraldehyde + NAD+ + H2O <=> D-Glycerate + NADH + H+ (R01752, EC 1.2.1.3). Catalysed by aldehyde dehydrogenase (NAD+): BALH_1146, BALH_2540, BALH_3195.
- D-Glycerate => 2-Phospho-D-glycerate. D-Glycerate + ATP <=> 2-Phospho-D-glycerate + ADP (R08572, EC 2.7.1.165). Catalysed by glycerate 2-kinase: garK (BALH_0150), BALH_1969.
- Acyl-[acyl-carrier protein] => Acyl phosphate. Acyl-[acyl-carrier protein] + Orthophosphate <=> Acyl phosphate + Acyl-carrier protein (R12240, EC 2.3.1.274). Catalysed by phosphate acyltransferase: BALH_3484.
